One subsystem of SRR9206014.asm1 (Gibbons-Lab/2021_microbiome_course_data), a genome-scale metabolic model of an organism or community that the file does not name: 7 reactions and 8 genes.
The model file names no subsystems; reactions are grouped by the subsystem or pathway that their identifiers have in BiGG, VMH, KEGG or MetaCyc, so a group may be only a fragment of its pathway.

- ATP + Beta D-Galactose -> ADP + D-Galactose 6-phosphate + H+ in the cytosol. A6PAG2, no gene assigned.
- CTP + D-Fructose 6-phosphate -> CDP + D-Fructose 1,6-bisphosphate + H+ in the cytosol. CD6P, encoded by k141_26_65.
- D-Fructose 1-phosphate <-> Dihydroxyacetone phosphate + D-Glyceraldehyde in the cytosol. D Fructose 1 phosphate D glyceraldehyde 3 phosphate lyase (EC 4.1.2.13), encoded by k141_48_240.
- D-Fructose 6-phosphate + ITP -> D-Fructose 1,6-bisphosphate + H+ + IDP in the cytosol. ID6P, encoded by k141_26_65.
- GTP + H+ + D-Mannose 1-phosphate -> GDP-D-mannose + Diphosphate in the cytosol. Mannose 1 phosphate guanylyltransferase (EC 2.7.7.13), encoded by k141_12_67 or k141_26_142 or k141_52_304.
- NAD+ + D-Sorbitol -> D-Fructose + H+ + NADH in the cytosol. D sorbitol dehydrogenase  D fructose producing (EC 1.1.1.14, 1.1.1.15), encoded by k141_11_87 or k141_17_34 or k141_52_106.
- D-Fructose 6-phosphate + UTP -> D-Fructose 1,6-bisphosphate + H+ + UDP in the cytosol. UTP:D-fructose-6-phosphate 1-phosphotransferase EC:2.7.1.11, encoded by k141_26_65.

Subsystem: Fructose and mannose metabolism